Pathway: Carbon metabolism - Paenarthrobacter nicotinovorans
KEGG pathway pnv01200
Organism: Paenarthrobacter nicotinovorans (Prokaryotes > Bacteria > Actinomycetota > Paenarthrobacter)
Genes are placed on KEGG's reference pathway by orthology. The organism may not use every step.
Only part of this genome's gene assignments is listed here.
Class: Pathway map

[Pentose phosphate pathway, oxidative phase, glucose-6P => ribulose-5P (module M00006, complete in this genome)]
(1) beta-D-Glucose 6-phosphate => D-Glucono-1,5-lactone 6-phosphate. beta-D-Glucose 6-phosphate + NADP+ <=> D-Glucono-1,5-lactone 6-phosphate + NADPH + H+ (R02736, EC 1.1.1.363, 1.1.1.49). Catalysed by glucose-6-phosphate 1-dehydrogenase: JMY29_11700. Alternatively: beta-D-Glucose 6-phosphate + NAD+ <=> D-Glucono-1,5-lactone 6-phosphate + NADH + H+ (R10907, EC 1.1.1.363). Catalysed by glucose-6-phosphate 1-dehydrogenase: JMY29_11700.
(2) D-Glucono-1,5-lactone 6-phosphate => 6-Phospho-D-gluconate. D-Glucono-1,5-lactone 6-phosphate + H2O <=> 6-Phospho-D-gluconate (R02035, EC 3.1.1.31). Catalysed by 6-phosphogluconolactonase: pgl (JMY29_09880).
(3) 6-Phospho-D-gluconate => D-Ribulose 5-phosphate. 6-Phospho-D-gluconate + NADP+ <=> D-Ribulose 5-phosphate + CO2 + NADPH + H+ (R01528, EC 1.1.1.44). Catalysed by 6-phosphogluconate dehydrogenase: gnd (JMY29_00015), gndA (JMY29_11500). Alternatively: 6-Phospho-D-gluconate + NAD+ <=> D-Ribulose 5-phosphate + CO2 + NADH + H+ (R10221, EC 1.1.1.343). Catalysed by 6-phosphogluconate dehydrogenase: gnd, gndA.

[Citrate cycle, second carbon oxidation, 2-oxoglutarate => oxaloacetate (module M00011, complete in this genome)]
(1) 2-Oxoglutarate + Enzyme N6-(lipoyl)lysine => [Dihydrolipoyllysine-residue succinyltransferase] S-succinyldihydrolipoyllysine. 2-Oxoglutarate + Thiamin diphosphate <=> 3-Carboxy-1-hydroxypropyl-ThPP + CO2 (R00621, EC 1.2.4.2). Catalysed by multifunctional 2-oxoglutarate metabolism enzyme: JMY29_12595. Then: 3-Carboxy-1-hydroxypropyl-ThPP + Enzyme N6-(lipoyl)lysine <=> [Dihydrolipoyllysine-residue succinyltransferase] S-succinyldihydrolipoyllysine + Thiamin diphosphate (R03316, EC 1.2.4.2). Catalysed by multifunctional 2-oxoglutarate metabolism enzyme: JMY29_12595. Alternatively: 2-Oxoglutarate + Enzyme N6-(lipoyl)lysine <=> [Dihydrolipoyllysine-residue succinyltransferase] S-succinyldihydrolipoyllysine + CO2 (R01700, EC 1.2.4.2). Catalysed by multifunctional 2-oxoglutarate metabolism enzyme: JMY29_12595.
(2) [Dihydrolipoyllysine-residue succinyltransferase] S-succinyldihydrolipoyllysine => Succinyl-CoA + Enzyme N6-(dihydrolipoyl)lysine. Succinyl-CoA + Enzyme N6-(dihydrolipoyl)lysine <=> CoA + [Dihydrolipoyllysine-residue succinyltransferase] S-succinyldihydrolipoyllysine (R02570, EC 2.3.1.61). Catalysed by multifunctional 2-oxoglutarate metabolism enzyme: JMY29_12595.
(3) Enzyme N6-(dihydrolipoyl)lysine => Enzyme N6-(lipoyl)lysine. Enzyme N6-(dihydrolipoyl)lysine + NAD+ <=> Enzyme N6-(lipoyl)lysine + NADH + H+ (R07618, EC 1.8.1.4). Catalysed by dihydrolipoyl dehydrogenase: lpdA (JMY29_08320).
(4) Succinyl-CoA <=> Succinate. ATP + Succinate + CoA <=> ADP + Orthophosphate + Succinyl-CoA (R00405, EC 6.2.1.5). Catalysed by succinyl-CoA synthetase alpha subunit: sucD (JMY29_04830); succinyl-CoA synthetase beta subunit: sucC (JMY29_04825).
(5) Succinate <=> Fumarate. Quinone + Succinate <=> Hydroquinone + Fumarate (R02164, EC 1.3.5.1). Catalysed by succinate dehydrogenase flavoprotein subunit: sdhA (JMY29_05880); succinate dehydrogenase iron-sulfur subunit: JMY29_05875; succinate dehydrogenase cytochrome b subunit: sdhC (JMY29_05890).
(6) Fumarate <=> (S)-Malate. (S)-Malate <=> Fumarate + H2O (R01082, EC 4.2.1.2). Catalysed by fumarate hydratase, class II: JMY29_06180.
(7) (S)-Malate => Oxaloacetate. (S)-Malate + Quinone <=> Oxaloacetate + Hydroquinone (R00361, EC 1.1.5.4). Catalysed by malate dehydrogenase (quinone): JMY29_12010.

[Glycolysis, core module involving three-carbon compounds (module M00002, complete in this genome)]
(1) Glycerone phosphate <=> D-Glyceraldehyde 3-phosphate. D-Glyceraldehyde 3-phosphate <=> Glycerone phosphate (R01015, EC 5.3.1.1). Catalysed by triosephosphate isomerase (TIM): tpiA (JMY29_09865).
(2) D-Glyceraldehyde 3-phosphate <=> 3-Phospho-D-glyceroyl phosphate. Reaction R01061 or R01063.
(3) 3-Phospho-D-glyceroyl phosphate <=> 3-Phospho-D-glycerate. ATP + 3-Phospho-D-glycerate <=> ADP + 3-Phospho-D-glyceroyl phosphate (R01512, EC 2.7.2.3). Catalysed by phosphoglycerate kinase: JMY29_09860.
(4) 3-Phospho-D-glycerate <=> 2-Phospho-D-glycerate. Reaction R01518.
(5) 2-Phospho-D-glycerate <=> Phosphoenolpyruvate. 2-Phospho-D-glycerate <=> Phosphoenolpyruvate + H2O (R00658, EC 4.2.1.11). Catalysed by enolase 1/2/3: eno (JMY29_05970).
(6) Phosphoenolpyruvate => Pyruvate. ATP + Pyruvate <=> ADP + Phosphoenolpyruvate (R00200, EC 2.7.1.40). Catalysed by pyruvate kinase: pyk (JMY29_08760).

[Glycine cleavage system (module M00621, complete in this genome)]
(1) Glycine + Lipoylprotein <=> [Protein]-S8-aminomethyldihydrolipoyllysine + CO2 (R03425, EC 1.4.4.2). Catalysed by glycine cleavage system P protein (glycine dehydrogenase): gcvP (JMY29_04465), gcvP (JMY29_19215).
(2) [Protein]-S8-aminomethyldihydrolipoyllysine + Tetrahydrofolate <=> Dihydrolipoylprotein + 5,10-Methylenetetrahydrofolate + Ammonia (R04125, EC 2.1.2.10). Catalysed by glycine cleavage system T protein (aminomethyltransferase): gcvT (JMY29_04470), gcvT (JMY29_19210).
(3) Dihydrolipoylprotein => Lipoylprotein. Dihydrolipoylprotein + NAD+ <=> Lipoylprotein + NADH + H+ (R03815, EC 1.8.1.4). Catalysed by dihydrolipoyl dehydrogenase: lpdA.
(4) From the substrate of step 2: Glycine + Tetrahydrofolate => Ammonia + 5,10-Methylenetetrahydrofolate. Glycine + Tetrahydrofolate + NAD+ <=> 5,10-Methylenetetrahydrofolate + Ammonia + CO2 + NADH + H+ (R01221, EC 1.4.1.27). Catalysed by glycine cleavage system P protein (glycine dehydrogenase): gcvP; dihydrolipoyl dehydrogenase: lpdA; glycine cleavage system T protein (aminomethyltransferase): gcvT; glycine cleavage system H protein: gcvH (JMY29_04475), gcvH (JMY29_07980), gcvH (JMY29_19205).

[Serine biosynthesis, glycerate-3P => serine (module M00020, complete in this genome)]
(1) 3-Phospho-D-glycerate => 3-Phosphonooxypyruvate. 3-Phospho-D-glycerate + NAD+ <=> 3-Phosphonooxypyruvate + NADH + H+ (R01513, EC 1.1.1.95). Catalysed by D-3-phosphoglycerate dehydrogenase / 2-oxoglutarate reductase: serA (JMY29_11940).
(2) 3-Phosphonooxypyruvate => O-Phospho-L-serine. O-Phospho-L-serine + 2-Oxoglutarate <=> 3-Phosphonooxypyruvate + L-Glutamate (R04173, EC 2.6.1.52). Catalysed by phosphoserine aminotransferase: serC (JMY29_04615).
(3) O-Phospho-L-serine => L-Serine. O-Phospho-L-serine + H2O <=> L-Serine + Orthophosphate (R00582, EC 3.1.3.3). Catalysed by phosphoserine phosphatase: serB (JMY29_10060).

[Formaldehyde assimilation, ribulose monophosphate pathway (module M00345, complete in this genome)]
(1) D-Ribulose 5-phosphate + Formaldehyde <=> D-arabino-Hex-3-ulose 6-phosphate (R05338, EC 4.1.2.43). Catalysed by 3-hexulose-6-phosphate synthase: hxlA (JMY29_02270).
(2) D-arabino-Hex-3-ulose 6-phosphate <=> D-Fructose 6-phosphate (R05339, EC 5.3.1.27). Catalysed by 6-phospho-3-hexuloisomerase: hxlB (JMY29_02265).
(3) D-Fructose 6-phosphate => D-Fructose 1,6-bisphosphate. ATP + D-Fructose 6-phosphate <=> ADP + D-Fructose 1,6-bisphosphate (R00756, EC 2.7.1.11). Catalysed by ATP-dependent phosphofructokinase / diphosphate-dependent phosphofructokinase: JMY29_14340.
(4) D-Fructose 1,6-bisphosphate <=> D-Glyceraldehyde 3-phosphate. Reaction R01068.

[Pentose phosphate pathway, non-oxidative phase, fructose-6P => ribose-5P (module M00007, complete in this genome)]
(1) D-Fructose 6-phosphate + D-Glyceraldehyde 3-phosphate <=> D-Erythrose 4-phosphate + D-Xylulose 5-phosphate. Reaction R01067.
(2) D-Erythrose 4-phosphate + D-Fructose 6-phosphate <=> Sedoheptulose 7-phosphate + D-Glyceraldehyde 3-phosphate. Sedoheptulose 7-phosphate + D-Glyceraldehyde 3-phosphate <=> D-Erythrose 4-phosphate + D-Fructose 6-phosphate (R08575, EC 2.2.1.2). Catalysed by transaldolase: tal (JMY29_09900).
(3) Sedoheptulose 7-phosphate + D-Glyceraldehyde 3-phosphate <=> D-Ribose 5-phosphate + D-Xylulose 5-phosphate. Reaction R01641.
(4) D-Xylulose 5-phosphate <=> D-Ribulose 5-phosphate. D-Ribulose 5-phosphate <=> D-Xylulose 5-phosphate (R01529, EC 5.1.3.1). Catalysed by ribulose-phosphate 3-epimerase: rpe (JMY29_08655).
(5) D-Ribulose 5-phosphate <=> D-Ribose 5-phosphate. D-Ribose 5-phosphate <=> D-Ribulose 5-phosphate (R01056, EC 5.3.1.6). Catalysed by ribose 5-phosphate isomerase B: JMY29_19765.

[Cysteine biosynthesis, serine => cysteine (module M00021, complete in this genome)]
(1) L-Serine => O-Acetyl-L-serine. L-Serine + Acetyl-CoA <=> O-Acetyl-L-serine + CoA (R00586, EC 2.3.1.30). Catalysed by serine O-acetyltransferase: cysE (JMY29_11490).
(2) O-Acetyl-L-serine + Hydrogen sulfide => L-Cysteine. O-Acetyl-L-serine + Hydrogen sulfide <=> L-Cysteine + Acetate (R00897, EC 2.5.1.47). Catalysed by cysteine synthase: JMY29_12555.

[Further reactions]
Acetyl-CoA => Malonyl-CoA. ATP + Acetyl-CoA + HCO3- <=> ADP + Orthophosphate + Malonyl-CoA (R00742, EC 6.4.1.2). Catalysed by acetyl-CoA/propionyl-CoA/long-chain acyl-CoA carboxylase, biotin carboxylase, biotin carboxyl carrier protein: JMY29_00290, JMY29_06615.
Propanoyl-CoA => (S)-Methylmalonyl-CoA. ATP + Propanoyl-CoA + HCO3- <=> ADP + Orthophosphate + (S)-Methylmalonyl-CoA (R01859, EC 6.4.1.3). Catalysed by acetyl-CoA/propionyl-CoA/long-chain acyl-CoA carboxylase, biotin carboxylase, biotin carboxyl carrier protein: JMY29_00290, JMY29_06615.
Crotonoyl-CoA <=> (S)-3-Hydroxybutanoyl-CoA. (S)-3-Hydroxybutanoyl-CoA <=> Crotonoyl-CoA + H2O (R03026, EC 4.2.1.150). Catalysed by short-chain-enoyl-CoA hydratase: JMY29_15585.
Acetoacetyl-CoA <=> Acetyl-CoA. 2 Acetyl-CoA <=> CoA + Acetoacetyl-CoA (R00238, EC 2.3.1.9). Catalysed by acetyl-CoA C-acetyltransferase: JMY29_02140, JMY29_06080, JMY29_09990, JMY29_10150, JMY29_14255.
Pyruvate => Phosphoenolpyruvate. ATP + Pyruvate + H2O <=> AMP + Phosphoenolpyruvate + Orthophosphate (R00199, EC 2.7.9.2). Catalysed by pyruvate, water dikinase: ppsA (JMY29_09355).
Phosphoenolpyruvate => Oxaloacetate. Orthophosphate + Oxaloacetate <=> H2O + Phosphoenolpyruvate + CO2 (R00345, EC 4.1.1.31). Catalysed by phosphoenolpyruvate carboxylase: ppc (JMY29_03395).
D-Fructose 1,6-bisphosphate => D-Fructose 6-phosphate. D-Fructose 1,6-bisphosphate + H2O <=> D-Fructose 6-phosphate + Orthophosphate (R00762, EC 3.1.3.11). Catalysed by fructose-1,6-bisphosphatase II: glpX (JMY29_06195).
Pyruvate => Oxaloacetate. ATP + Pyruvate + HCO3- <=> ADP + Orthophosphate + Oxaloacetate (R00344, EC 6.4.1.1). Catalysed by pyruvate carboxylase: JMY29_08010.
Glyoxylate + L-Glutamate => 2-Oxoglutarate + Glycine. Glycine + 2-Oxoglutarate <=> Glyoxylate + L-Glutamate (R00372, EC 2.6.1.44). Catalysed by alanine-glyoxylate transaminase / serine-glyoxylate transaminase / serine-pyruvate transaminase: JMY29_16860.
Glyoxylate => Glycine. L-Alanine + Glyoxylate <=> Pyruvate + Glycine (R00369, EC 2.6.1.44). Catalysed by alanine-glyoxylate transaminase / serine-glyoxylate transaminase / serine-pyruvate transaminase: JMY29_16860.
L-Serine + Glyoxylate <=> Hydroxypyruvate + Glycine (R00588, EC 2.6.1.45). Catalysed by alanine-glyoxylate transaminase / serine-glyoxylate transaminase / serine-pyruvate transaminase: JMY29_16860.
(S)-Malate <=> Pyruvate. (S)-Malate + NAD+ <=> Pyruvate + CO2 + NADH + H+ (R00214, EC 1.1.1.38). Catalysed by malate dehydrogenase (oxaloacetate-decarboxylating): JMY29_16305, JMY29_18590.
Acetate <=> Acetyl phosphate. ATP + Acetate <=> ADP + Acetyl phosphate (R00315, EC 2.7.2.1). Catalysed by acetate kinase: JMY29_09295.
Acetate => Acetyl-CoA. ATP + Acetate + CoA <=> AMP + Diphosphate + Acetyl-CoA (R00235, EC 6.2.1.1). Catalysed by acetyl-CoA synthetase: JMY29_02330, acs (JMY29_16015).
Formate + Tetrahydrofolate => 10-Formyltetrahydrofolate. Tetrahydrofolate + Formate + ATP <=> ADP + Orthophosphate + 10-Formyltetrahydrofolate (R00943, EC 6.3.4.3). Catalysed by formate--tetrahydrofolate ligase: JMY29_13905.
Isocitrate => Glyoxylate. Isocitrate <=> Succinate + Glyoxylate (R00479, EC 4.1.3.1). Catalysed by isocitrate/methylisocitrate lyase: aceA (JMY29_03235).
(S)-Malate <=> Acetyl-CoA + Glyoxylate. (S)-Malate + CoA <=> Acetyl-CoA + H2O + Glyoxylate (R00472, EC 2.3.3.9). Catalysed by malate synthase: aceB (JMY29_03230), aceB (JMY29_16310).
Pyruvate => Acetyl-CoA. Pyruvate + CoA + NAD+ <=> Acetyl-CoA + CO2 + NADH + H+ (R00209, EC 1.2.1.104). Catalysed by pyruvate dehydrogenase E1 component: aceE (JMY29_11570), aceE (JMY29_16215); dihydrolipoyl dehydrogenase: lpdA; pyruvate dehydrogenase E2 component (dihydrolipoyllysine-residue acetyltransferase): sucB (JMY29_08315).
(S)-3-Hydroxybutanoyl-CoA <=> Acetoacetyl-CoA. (S)-3-Hydroxybutanoyl-CoA + NADP+ <=> Acetoacetyl-CoA + NADPH + H+ (R01976, EC 1.1.1.157). Catalysed by 3-hydroxybutyryl-CoA dehydrogenase: JMY29_15580.
2-Oxoglutarate => Succinyl-CoA. 2-Oxoglutarate + CoA + NAD+ <=> Succinyl-CoA + CO2 + NADH + H+ (R08549, EC 1.2.1.105). Catalysed by dihydrolipoyl dehydrogenase: lpdA; multifunctional 2-oxoglutarate metabolism enzyme: JMY29_12595.
D-Gluconic acid => 6-Phospho-D-gluconate. ATP + D-Gluconic acid <=> ADP + 6-Phospho-D-gluconate (R01737, EC 2.7.1.12). Catalysed by gluconokinase: JMY29_02435.
Formaldehyde => Formate. Formaldehyde + NAD+ + H2O <=> Formate + NADH + H+ (R00604, EC 1.2.1.46). Catalysed by glutathione-independent formaldehyde dehydrogenase: fdhA (JMY29_02200).

[Other genes on the map]
prpB (JMY29_07890): methylisocitrate lyase [K03417; EC 4.1.3.30]

[Modules complete in this genome]
Serine biosynthesis, glycerate-3P => serine (M00020)
Cysteine biosynthesis, serine => cysteine (M00021)
Formaldehyde assimilation, ribulose monophosphate pathway (M00345)
Citrate cycle, second carbon oxidation, 2-oxoglutarate => oxaloacetate (M00011)
Glycolysis, core module involving three-carbon compounds (M00002)
Pentose phosphate pathway, oxidative phase, glucose-6P => ribulose-5P (M00006)
Glycolysis (Embden-Meyerhof pathway), glucose => pyruvate (M00001)
Pentose phosphate pathway, non-oxidative phase, fructose-6P => ribose-5P (M00007)
Glycine cleavage system (M00621)
Pyruvate oxidation, pyruvate => acetyl-CoA (M00307)
Methylcitrate cycle (M00982)
